Pathway: Glycerolipid metabolism - Metallosphaera sedula Ron 12/II
KEGG pathway mpru00561
Organism: Metallosphaera sedula Ron 12/II (Prokaryotes > Archaea > Thermoproteota > Metallosphaera)
Derived from the reference map by orthology, which does not show that the pathway is active here.
Class: Metabolism > Lipid metabolism

[Reactions]
  UDP-glucose => UDP-6-sulfoquinovose. UDP-glucose + Sulfite <=> UDP-6-sulfoquinovose + H2O (R05775, EC 3.13.1.1). Catalysed by UDP-sulfoquinovose synthase: DFR88_05410.
  1,2-Diacyl-sn-glycerol => 3-D-Glucosyl-1,2-diacylglycerol. UDP-glucose + 1,2-Diacyl-sn-glycerol <=> UDP + 3-D-Glucosyl-1,2-diacylglycerol (R02689, EC 2.4.1.336). Catalysed by 1,2-diacylglycerol 3-beta-glucosyltransferase: DFR88_03335.
  D-Glycerate => 2-Phospho-D-glycerate. D-Glycerate + ATP <=> 2-Phospho-D-glycerate + ADP (R08572, EC 2.7.1.165). Catalysed by glycerate 2-kinase: DFR88_08105.
